Salmonella enterica subsp. enterica serovar Typhimurium str. LT2 (cnapy-org/metabolic-pathway-maps): genome-scale metabolic model of Salmonella enterica subsp. enterica serovar Typhimurium str. LT2
File STM_v1_0.xml in the GitHub repository cnapy-org/metabolic-pathway-maps.
This is a metabolism model of Salmonella enterica subsp. enterica serovar Typhimurium str. LT2 in SBML format.
Redistribution and use of any part of this model from BiGG Models knowledgebase, with or without modification, are permitted provided that the following conditions are met: Redistributions of this SBML file must retain the above copyright notice, this list of conditions and the following disclaimer. Redistributions in a different form must reproduce the above copyright notice, this list of conditions and the following disclaimer in the documentation and/or other materials provided with the distribution. This model is distributed in the hope that it will be useful, but WITHOUT ANY WARRANTY; without even the implied warranty of MERCHANTABILITY or FITNESS FOR A PARTICULAR PURPOSE.
Redistributions of this SBML file must retain the above copyright notice, this list of conditions and the following disclaimer.
Redistributions in a different form must reproduce the above copyright notice, this list of conditions and the following disclaimer in the documentation and/or other materials provided with the distribution.
For specific licensing terms about this particular model and regulations of commercial use, see this model in BiGG Models knowledgebase.

The model has 2545 reactions, 1802 metabolites and 1270 genes. Metabolites by compartment: cytosol 977, periplasm 484, extracellular space 341.

Subsystems (reactions, genes):
- Exchange and demand reactions: 345, 0
- Transport Inner Membrane: 297, 197
- Transport Outer Membrane Porin: 269, 5
- Glycerophospholipid Metabolism: 226, 23
- Cofactor and Prosthetic Group Biosynthesis: 184, 158
- Cell Envelope Biosynthesis: 149, 69
- Alternate Carbon Metabolism: 145, 131
- Inorganic Ion Transport and Metabolism: 135, 83
- Nucleotide Salvage Pathway: 125, 58
- Lipopolysaccharide Biosynthesis Recycling: 84, 47
- Oxidative Phosphorylation: 56, 106
- Arginine and Proline Metabolism: 44, 39
- Transport Outer Membrane: 42, 18
- Membrane Lipid Metabolism: 41, 14
- Murein Recycling: 38, 28
- Transport: 26, 17
- Purine and Pyrimidine Biosynthesis: 25, 23
- GlycolysisGluconeogenesis: 22, 31
- Unassigned: 21, 30
- Tyrosine Tryptophan and Phenylalanine Metabolism: 21, 25
- tRNA Charging: 20, 21
- Threonine and Lysine Metabolism: 18, 19
- Valine Leucine and Isoleucine Metabolism: 15, 18
- Murein Biosynthesis: 15, 9
- Cysteine Metabolism: 14, 22
- Glycine and Serine Metabolism: 14, 15
- Histidine Metabolism: 13, 12
- Methionine Metabolism: 12, 15
- Pyruvate Metabolism: 11, 37
- Citric Acid Cycle: 11, 26
- Alanine and Aspartate Metabolism: 10, 12
- Pentose Phosphate Pathway: 10, 16
- 4 hydroxyphenylacetate catabolism: 10, 9
- Nitrogen Metabolism: 9, 15
- Reactions with no subsystem: 9, 5
- Methylglyoxal Metabolism: 8, 8
- Anaplerotic Reactions: 8, 9
- Transport, Inner Membrane: 7, 1
- Folate Metabolism: 6, 7
- Phospholipid Metabolism: 6, 0
- Murein lpp biosynthesis: 5, 5
- Glyoxylate Metabolism: 4, 7
- 1 2 Propanediol Catabolism: 4, 7
- Glutamate Metabolism: 3, 3
- Alternate Carbon metabolism: 3, 3
- Glutamate metabolism: 2, 3
- tRNA charging: 2, 2
- aminophosphonate metabolism: 2, 2
- Exchange: 1, 0
- Translation: 1, 1
- Histidine metabolism: 1, 0
- lipopolysaccharide biosynthesis: 1, 1
- Alternate carbon metabolism: 1, 0

Biomass reaction E. coli biomass objective function (iAF1260) - core - with 59.81 GAM estimate: 0.000223 10-Formyltetrahydrofolate [cytosol] + 0.000223 2-Octaprenyl-6-hydroxyphenol [cytosol] + 0.5137 L-Alanine [cytosol] + 0.000223 S-Adenosyl-L-methionine [cytosol] + 0.2958 L-Arginine [cytosol] + 0.2411 L-Asparagine [cytosol] + 0.2411 L-Aspartate [cytosol] + 59.984 ATP [cytosol] + 0.004737 Calcium [cytosol] + 0.004737 Chloride [cytosol] + 0.000576 Coenzyme A [cytosol] + 0.003158 Co2+ [cytosol] + 0.1335 CTP [cytosol] + 0.003158 Cu2+ [cytosol] + 0.09158 L-Cysteine [cytosol] + 0.02617 DATP [cytosol] + 0.02702 DCTP [cytosol] + 0.02702 DGTP [cytosol] + 0.02617 DTTP [cytosol] + 0.000223 Flavin adenine dinucleotide oxidized [cytosol] + 0.007106 Fe2+ [cytosol] + 0.007106 Fe3+ [cytosol] + 0.2632 L-Glutamine [cytosol] + 0.2632 L-Glutamate [cytosol] + 0.6126 Glycine [cytosol] + 0.2151 GTP [cytosol] + 54.462 H2O [cytosol] + 0.09474 L-Histidine [cytosol] + 0.2905 L-Isoleucine [cytosol] + 0.1776 Potassium [cytosol] + 0.01945 KDO(2)-lipid IV(A) [extracellular space] + 0.4505 L-Leucine [cytosol] + 0.3432 L-Lysine [cytosol] + 0.1537 L-Methionine [cytosol] + 0.007895 Magnesium [cytosol] + 0.000223 5,10-Methylenetetrahydrofolate [cytosol] + 0.003158 Mn2+ [cytosol] + 0.003158 Molybdate [cytosol] + 0.01389 Two disacharide linked murein units, pentapeptide crosslinked tetrapeptide (A2pm->D-ala) (middle of chain) [periplasm] + 0.001831 Nicotinamide adenine dinucleotide [cytosol] + 0.000447 Nicotinamide adenine dinucleotide phosphate [cytosol] + 0.011843 Ammonium [cytosol] + 0.02233 Phosphatidylethanolamine (dihexadecanoyl, n-C16:0) [cytosol] + 0.04148 Phosphatidylethanolamine (dihexadecanoyl, n-C16:0) [periplasm] + 0.02632 Phosphatidylethanolamine (dihexadec-9enoyl, n-C16:1) [cytosol] + 0.04889 Phosphatidylethanolamine (dihexadec-9enoyl, n-C16:1) [periplasm] + 0.1759 L-Phenylalanine [cytosol] + 0.000223 Protoheme [cytosol] + 0.2211 L-Proline [cytosol] + 0.000223 Pyridoxal 5'-phosphate [cytosol] + 0.000223 Riboflavin [cytosol] + 0.2158 L-Serine [cytosol] + 0.000223 Siroheme [cytosol] + 0.003948 Sulfate [cytosol] + 0.000223 5,6,7,8-Tetrahydrofolate [cytosol] + 0.000223 Thiamine diphosphate [cytosol] + 0.2537 L-Threonine [cytosol] + 0.05684 L-Tryptophan [cytosol] + 0.1379 L-Tyrosine [cytosol] + 5.5e-05 Undecaprenyl diphosphate [cytosol] + 0.1441 UTP [cytosol] + 0.4232 L-Valine [cytosol] + 0.003158 Zinc [cytosol] => 59.81 ADP [cytosol] + 59.81 H+ [cytosol] + 59.806 Phosphate [cytosol] + 0.7739 Diphosphate [cytosol]

Biomass reaction Biomass equation from http://www.biomedcentral.com/1752-0509/3/38: 0.000188 Membrane 1,2-diacylglycerol mixture [periplasm] + 0.05 5-Methyltetrahydrofolate [cytosol] + 5e-05 Acetyl-CoA [cytosol] + 0.748399 L-Alanine [cytosol] + 0.001 AMP [cytosol] + 0.130805 L-Arginine [cytosol] + 0.272689 L-Asparagine [cytosol] + 0.374015 L-Aspartate [cytosol] + 59.9643 ATP [cytosol] + 1.4e-05 Membrane cardiolipin mixture [periplasm] + 6e-06 Coenzyme A [cytosol] + 0.000937 Membrane LPS mixture [extracellular space] + 0.166895 CTP [cytosol] + 0.017197 L-Cysteine [cytosol] + 0.026137 DATP [cytosol] + 0.028567 DCTP [cytosol] + 0.028567 DGTP [cytosol] + 0.026137 DTTP [cytosol] + 1e-05 Flavin adenine dinucleotide oxidized [cytosol] + 0.200228 L-Glutamine [cytosol] + 0.256058 L-Glutamate [cytosol] + 1.49896 Glycine [cytosol] + 0.027476 Glycogen [cytosol] + 0.186332 GTP [cytosol] + 53.3039 H2O [cytosol] + 0.067143 L-Histidine [cytosol] + 0.087361 L-Isoleucine [cytosol] + 0.206491 L-Leucine [cytosol] + 0.311404 L-Lysine [cytosol] + 0.104726 L-Methionine [cytosol] + 0.00215 Nicotinamide adenine dinucleotide [cytosol] + 5e-05 Nicotinamide adenine dinucleotide - reduced [cytosol] + 0.00013 Nicotinamide adenine dinucleotide phosphate [cytosol] + 0.0004 Nicotinamide adenine dinucleotide phosphate - reduced [cytosol] + 4e-06 Membrane phosphatidate mixture [periplasm] + 0.001531 Membrane phosphatidylethanolamine mixture [periplasm] + 0.049404 Membrane murein mixture [periplasm] + 0.00042 Membrane phosphatidylglycerol mixture [periplasm] + 0.13874 L-Phenylalanine [cytosol] + 0.256971 L-Proline [cytosol] + 4e-06 Membrane phosphatidylserine mixture [periplasm] + 0.035 Putrescine [cytosol] + 0.317225 L-Serine [cytosol] + 0.007 Spermidine [cytosol] + 3e-06 Succinyl-CoA [cytosol] + 0.349831 L-Threonine [cytosol] + 0.087887 L-Tryptophan [cytosol] + 0.040246 L-Tyrosine [cytosol] + 0.003 UDPglucose [cytosol] + 0.154549 UTP [cytosol] + 0.284577 L-Valine [cytosol] => 59.81 ADP [cytosol] + 58.2669 H+ [cytosol] + 59.81 Phosphate [cytosol] + 0.771532 Diphosphate [cytosol]